One subsystem of WT_bin_22_pep (JianfengLiu1/Biohydrogen_GEMs_iMeta), a genome-scale metabolic model of an organism or community that the file does not name: 13 reactions and 2 genes.
The model file names no subsystems; reactions are grouped by the subsystem or pathway that their identifiers have in BiGG, VMH, KEGG or MetaCyc, so a group may be only a fragment of its pathway.

1. Aminopeptidase  Ala His
   L alaninylhistidine + H2O => L-Alanine + L-Histidine  (cytosol)
   Genes: WT_bin_22_GM000664 or WT_bin_22_GM001269

2. Aminopeptidase  Ala Leu
   L alaninylleucine + H2O => L-Alanine + L-Leucine  (cytosol)
   Genes: WT_bin_22_GM000664 or WT_bin_22_GM001269

3. Hydrolysis of Leucylleucine in the small intestine for cellular uptake, EC 3.4.13
   H2O + Leucylleucine <=> 2 L-Leucine  (cytosol)
   Genes: WT_bin_22_GM000664 or WT_bin_22_GM001269

4. Aminopeptidase  Ala Thr
   L alaninylthreonine + H2O => L-Alanine + L-Threonine  (cytosol)
   Genes: WT_bin_22_GM000664 or WT_bin_22_GM001269

5. Aminopeptidase  Ala Trp
   L alaninyltryptophan + H2O => L-Alanine + L-Tryptophan  (cytosol)
   Genes: WT_bin_22_GM000664 or WT_bin_22_GM001269

6. Aminopeptidase  Gly Gln
   L glycinylglutamine + H2O => L-Glutamine + Glycine  (cytosol)
   Genes: WT_bin_22_GM000664 or WT_bin_22_GM001269

7. Aminopeptidase  Gly Glu
   L glycinylglutamate + H2O => L-Glutamate + Glycine  (cytosol)
   Genes: WT_bin_22_GM000664 or WT_bin_22_GM001269

8. Aminopeptidase  Gly Met
   L Glycinylmethionine + H2O => Glycine + L-Methionine  (cytosol)
   Genes: WT_bin_22_GM000664 or WT_bin_22_GM001269

9. Aminopeptidase  Gly Ser
   L glycinylserine + H2O => Glycine + L-Serine  (cytosol)
   Genes: WT_bin_22_GM000664 or WT_bin_22_GM001269

10. Aminopeptidase  His Gly
   H2O + L histidinylglycine => Glycine + L-Histidine  (cytosol)
   Genes: WT_bin_22_GM000664 or WT_bin_22_GM001269

11. Aminopeptidase  His His
   H2O + L histidinylhistidine => 2 L-Histidine  (cytosol)
   Genes: WT_bin_22_GM000664 or WT_bin_22_GM001269

12. Hydrolysis of glycylycine for uptake
   Glycylglycine + H2O => 2 Glycine  (cytosol)
   Genes: WT_bin_22_GM000664 or WT_bin_22_GM001269

13. Hydrolysis of glycylphenylalanine, EC 3.4.11.2
   Glycylphenylalanine + H2O => Glycine + L-Phenylalanine  (cytosol)
   Genes: WT_bin_22_GM000664 or WT_bin_22_GM001269

Subsystem: Alternate Carbon and Nitrogen source, Dipeptide Metabolism